Generic genome-scale metabolic model of Homo sapiens (QuantitativeBiology/ai-hackathon-humangem): Lysine metabolism
Organism: Homo sapiens
42 reactions and 50 genes.

reaction | equation | compartment | EC | gene rule | PMID
Glycine Hydroxymethyltransferase, Mitochondrial | 3-hydroxy-N6,N6,N6-trimethyl-L-lysine + H+ => 4-trimethylammoniobutanal + glycine | mitochondria | 2.1.2.1 | SHMT2 | 627563
L-2-aminoadipate:2-oxoglutarate aminotransferase | 2-oxoadipate + glutamate <=> AKG + L-2-aminoadipate | cytosol | 2.6.1.39 | AADAT | 8087205
trimethyllysine hydroxylase, epsilon (AKG) | AKG + N6,N6,N6-trimethyl-L-lysine + O2 => 3-hydroxy-N6,N6,N6-trimethyl-L-lysine + CO2 + succinate | cytosol | 1.14.11.8 | TMLHE | -
serine hydroxymethyltransferase (3-hydroxy-N6,N6,N6-trimethyl-L-lysine) | 3-hydroxy-N6,N6,N6-trimethyl-L-lysine + H+ => 4-trimethylammoniobutanal + glycine | cytosol | 2.1.2.1 | SHMT1 | -
4-Trimethylammoniobutanal:NAD+ 1-oxidoreductase | 4-trimethylammoniobutanal + H2O + NAD+ => gamma-butyrobetaine + 2 H+ + NADH | cytosol | 1.2.1.47 | ALDH9A1 | -
gamma-butyrobetaine hydroxylase (AKG) | AKG + gamma-butyrobetaine + O2 => CO2 + L-carnitine + succinate | cytosol | 1.14.11.1 | BBOX1 | -
[procollagen]-L-lysine,2-oxoglutarate:oxygen oxidoreductase (5-hydroxylating) | [protein]-L-lysine + AKG + O2 => CO2 + procollagen-5-hydroxy-L-lysine + succinate | cytosol | 1.14.11.4 | PLOD1 or PLOD3 or PLOD2 | -
UDP-alpha-D-galactose:procollagen-5-hydroxy-L-lysine D-galactosyltransferase | procollagen-5-hydroxy-L-lysine + UDP-galactose => 5-(D-galactosyloxy)-L-lysine-procollagen + H+ + UDP | cytosol | 2.4.1.50 | PLOD3 or COLGALT1 or COLGALT2 | -
UDPglucose:5-(D-galactosyloxy)-L-lysine-procollagen D-glucosyltransferase | 5-(D-galactosyloxy)-L-lysine-procollagen + UDP-glucose => 1,2-D-glucosyl-5-D-(galactosyloxy)-L-lysine-procollagen + H+ + UDP | cytosol | 2.4.1.66 | PLOD3 | -
(S)-2-amino-6-oxohexanoate hydro-lyase (spontaneous) | 1-piperideine-6-carboxylate + H+ + H2O <=> 2-aminoadipate 6-semialdehyde | cytosol | 1.14.17.1 | - | 3443096, 3443096, 7759508, 7759508, 9763470, 3443096, 7759508, 3443096, 9763470, 7759508, 3443096, 9763470, 7759508, 9763470, 3443096, 9763470, 7759508, 3443096, 3443096, 9763470, 7759508, 9763470, 7759508, 3443096, 9763470, 7759508, 3443096, 9763470, 7759508, 9763470
L-2-aminoadipate-6-semialdehyde:NAD+ 6-oxidoreductase | 2-aminoadipate 6-semialdehyde + H2O + NAD+ => 2 H+ + L-2-aminoadipate + NADH | cytosol | 1.2.1.31 | ALDH7A1 | 2160277
L-lysine:oxygen 2-oxidoreductase (deaminating) | FAD + H2O + lysine => 6-amino-2-oxohexanoate + FADH2 + H+ + NH3 | peroxisome | - | - | -
6-amino-2-oxohexanoate to delta1-piperideine-2-carboxylate conversion | 6-amino-2-oxohexanoate => delta1-piperideine-2-carboxylate + H2O | peroxisome | - | - | -
L-pipecolate:NAD+ 2-oxidoreductase | delta1-piperideine-2-carboxylate + H+ + NADH => L-pipecolate + NAD+ | peroxisome | - | - | -
L-Pipecolate:oxygen 1,6-oxidoreductase | FAD + L-pipecolate => 1-piperideine-6-carboxylate + FADH2 + H+ | peroxisome | 1.5.3.1, 1.5.3.7 | PIPOX | -
[histone H3]-lysine(4) N-trimethyltransferase ([protein]-L-lysine) | [protein]-L-lysine + SAM => H+ + histone-N6-methyl-L-lysine + SAH | nucleus | 2.1.1.354 | (KMT2C and KMT2B) or (KMT2C and KMT2D) or SETD1A or SUV39H1 or DOT1L or EZH2 or EZH1 or NSD2 or KMT5B or ASH1L or KMT2A or KMT5C or SETDB2 or SETD1B or SETDB1 or SETD7 or NSD3 or SUV39H2 or NSD1 or SETMAR or EHMT1 or SETD2 or KMT5A or EHMT2 | -
S-Adenosyl-L-methionine:histone-L-lysine N6-methyltransferase | H+ + histone-N6-methyl-L-lysine + SAH <=> histone-L-lysine + SAM | nucleus | 2.1.1.354 | (KMT2C and KMT2B) or (KMT2C and KMT2D) or SETD1A or SUV39H1 or DOT1L or EZH2 or EZH1 or NSD2 or KMT5B or ASH1L or KMT2A or KMT5C or SETDB2 or SETD1B or SETDB1 or SETD7 or NSD3 or SUV39H2 or NSD1 or SETMAR or EHMT1 or SETD2 or KMT5A or SMYD3 or EHMT2 | -
[histone H3]-lysine(4) N-trimethyltransferase (histone-N6-methyl-L-lysine) | histone-N6-methyl-L-lysine + SAM => [protein]-N6,N6-dimethyl-L-lysine + H+ + SAH | nucleus | 2.1.1.354 | (KMT2C and KMT2B) or (KMT2C and KMT2D) or SETD1A or SUV39H1 or DOT1L or EZH2 or EZH1 or NSD2 or KMT5B or ASH1L or KMT2A or KMT5C or SETDB2 or SETD1B or SETDB1 or SETD7 or NSD3 or SUV39H2 or NSD1 or SETMAR or EHMT1 or SETD2 or KMT5A or EHMT2 | -
S-adenosyl-L-methionine:cytochrome-c-L-lysine N6-methyltransferase | [protein]-N6,N6-dimethyl-L-lysine + SAM => [protein]-N6,N6,N6-trimethyl-L-lysine + H+ + SAH | nucleus | 2.1.1.354 | (KMT2C and KMT2B) or (KMT2C and KMT2D) or SETD1A or SUV39H1 or DOT1L or EZH2 or EZH1 or NSD2 or KMT5B or ASH1L or KMT2A or KMT5C or SETDB2 or SETD1B or SETDB1 or SETD7 or NSD3 or SUV39H2 or NSD1 or SETMAR or EHMT1 or SETD2 or KMT5A or EHMT2 | -
signal peptidase I ([protein]-N6,N6,N6-trimethyl-L-lysine) | [protein]-N6,N6,N6-trimethyl-L-lysine + H2O => [protein] + H+ + N6,N6,N6-trimethyl-L-lysine | endoplasmic reticulum | 3.4.21.89, 3.4.-.- | SPCS1 and SPCS2 and SPCS3 and SEC11A and SEC11C | -
Hydroxylation of 2-Oxoadipate | 2-oxoadipate + H+ + NADH <=> NAD+ + 2-hydroxyadipic acid | cytosol | 1.1.1.172 | - | 21962087
Hydrolysis of Acetyl-Lysine | H2O + Acetyl-L-Lysine <=> acetate + lysine | cytosol | 3.5.1.17 | - | 21962087
[protein] to [protein]-L-lysine conversion | [protein] + lysine => [protein]-L-lysine + H2O | cytosol | - | - | -
[histone H3]-lysine(4) N-trimethyltransferase ([protein]-L-lysine) | [protein]-L-lysine + SAM => [protein]-N6-methyl-L-lysine + H+ + SAH | cytosol | 2.1.1.354 | (KMT2C and KMT2B) or (KMT2C and KMT2D) or SETD1A or SUV39H1 or DOT1L or NSD2 or KMT5B or ASH1L or KMT2A or KMT5C or SETDB2 or SETD1B or SETDB1 or SETD7 or NSD3 or SUV39H2 or NSD1 or SETMAR or EHMT1 or SETD2 or KMT5A or SMYD3 or EHMT2 | -
S-adenosyl-L-methionine:cytochrome-c-L-lysine N6-methyltransferase | [protein]-N6-methyl-L-lysine + SAM => [protein]-N6,N6-dimethyl-L-lysine + H+ + SAH | cytosol | 2.1.1.354 | (KMT2C and KMT2B) or (KMT2C and KMT2D) or SETD1A or SUV39H1 or DOT1L or NSD2 or KMT5B or ASH1L or KMT2A or KMT5C or SETDB2 or SETD1B or SETDB1 or SETD7 or NSD3 or SUV39H2 or NSD1 or SETMAR or EHMT1 or SETD2 or KMT5A or SMYD3 or EHMT2 | -
S-adenosyl-L-methionine:cytochrome-c-L-lysine N6-methyltransferase | [protein]-N6,N6-dimethyl-L-lysine + SAM => [protein]-N6,N6,N6-trimethyl-L-lysine + H+ + SAH | cytosol | 2.1.1.354 | (KMT2C and KMT2B) or (KMT2C and KMT2D) or SETD1A or SUV39H1 or DOT1L or NSD2 or KMT5B or ASH1L or KMT2A or KMT5C or SETDB2 or SETD1B or SETDB1 or SETD7 or NSD3 or SUV39H2 or NSD1 or SETMAR or EHMT1 or SETD2 or KMT5A or SMYD3 or EHMT2 | -
signal peptidase I ([protein]-N6,N6,N6-trimethyl-L-lysine) | [protein]-N6,N6,N6-trimethyl-L-lysine + H2O => [protein] + H+ + N6,N6,N6-trimethyl-L-lysine | cytosol | 3.4.21.89, 3.4.-.- | SPCS1 and SPCS2 and SPCS3 and SEC11A and SEC11C | -
Formation of Homocitrulline | carbamoyl-phosphate + lysine <=> H+ + Pi + Homocitrulline | cytosol | 2.1.3.8 | - | 21962087
Acetylation of Lysine | acetyl-CoA + lysine => CoA + H+ + Acetyl-L-Lysine | mitochondria | - | - | 21962087
N6-(L-1,3-Dicarboxypropyl)-L-lysine:NADP+ oxidoreductase (L-lysine-forming) | AKG + H+ + lysine + NADPH => H2O + NADP+ + saccharopine | mitochondria | 1.5.1.8 | AASS | -
N6-(L-1,3-Dicarboxypropyl)-L-lysine:NAD+ oxidoreductase | H2O + NAD+ + saccharopine => 2-aminoadipate 6-semialdehyde + glutamate + H+ + NADH | mitochondria | 1.5.1.9 | AASS or SCCPDH | 235294, 4774398
L-2-aminoadipate-6-semialdehyde:NAD+ 6-oxidoreductase | 2-aminoadipate 6-semialdehyde + H2O + NAD+ => 2 H+ + L-2-aminoadipate + NADH | mitochondria | 1.2.1.31 | ALDH7A1 | -
L-2-aminoadipate:2-oxoglutarate aminotransferase | 2-oxoadipate + glutamate <=> AKG + L-2-aminoadipate | mitochondria | 2.6.1.39 | AADAT | 8087205
N6-(L-1,3-Dicarboxypropyl)-L-lysine:NADP+ oxidoreductase | H2O + NADP+ + saccharopine => 2-aminoadipate 6-semialdehyde + glutamate + H+ + NADPH | mitochondria | 1.5.1.10 | AASS | 2117549
oxoglutarate dehydrogenase (succinyl-transferring) (lipoamide) | lipoamide + 2-(4-carboxy-1-hydroxybutyl)thiamine diphosphate => S-glutaryldihydrolipoamide + thiamin-PP | mitochondria | 1.2.4.2 | (OGDH and DLST) or (DHTKD1 and DLST) | 28757203, 32160276
Glutaryl-CoA:dihydrolipoamide S-succinyltransferase | CoA + S-glutaryldihydrolipoamide => dihydrolipoamide + glutaryl-CoA | mitochondria | 2.3.1.61 | DLST | 9620315, 28757203, 32160276
glutaryl-CoA to trans-delta-2-glutaryl-CoA conversion | FAD + glutaryl-CoA => FADH2 + trans-delta-2-glutaryl-CoA | mitochondria | - | - | 16573641, 18348873, 16111821
AU RNA binding methylglutaconyl-CoA hydratase | H2O + trans-delta-2-glutaryl-CoA => 3-hydroxy-glutaryl-CoA | mitochondria | 4.2.1.- | AUH | 16573641, 18348873, 16111821
Formation of 3-Hydroxy-Glutarate | H2O + 3-hydroxy-glutaryl-CoA => CoA + H+ + 3-Hydroxy-Glutarate | mitochondria | - | - | 16573641, 18348873, 16111821
Formation of glutaconyl-CoA | FAD + glutaryl-CoA => FADH2 + glutaconyl-CoA | mitochondria | - | - | 16573641, 18348873, 16111821, 15922108
Formation of Glutaconic Acid | H2O + glutaconyl-CoA => CoA + H+ + Glutaconate | mitochondria | - | - | 16573641, 18348873, 16111821, 15922108
2-oxoadipate decarboxylation | 2-oxoadipate + H+ + thiamin-PP => CO2 + 2-(4-carboxy-1-hydroxybutyl)thiamine diphosphate | mitochondria | 1.2.4.- | OGDH or DHTKD1 | 29752936